Cardiolipin Biosynthesis CL(18:0/18:3(9Z,12Z,15Z)/20:3(5Z,8Z,11Z)/20:4(8Z,11Z,14Z,17Z)) (SMP0084675, PW085693)

Organism: Caenorhabditis elegans
Category: Metabolite Pathway / Metabolic

Summary:
Cardiolipin (CL) is an important component of the inner mitochondrial membrane where it constitutes about 20% of the total lipid composition. It is essential for the optimal function of numerous enzymes that are involved in mitochondrial energy metabolism (Wikipedia). Cardiolipin biosynthesis occurs mainly in the mitochondria, but there also exists an alternative synthesis route for CDP-diacylglycerol that takes place in the endoplasmic reticulum. This second route may supplement this pathway. All membrane-localized enzymes are coloured dark green in the image. First, dihydroxyacetone phosphate (or glycerone phosphate) from glycolysis is used by the cytosolic enzyme glycerol-3-phosphate dehydrogenase [NAD(+)] to synthesize sn-glycerol 3-phosphate. Second, the mitochondrial outer membrane enzyme glycerol-3-phosphate acyltransferase esterifies an acyl-group to the sn-1 position of sn-glycerol 3-phosphate to form 1-acyl-sn-glycerol 3-phosphate (lysophosphatidic acid or LPA). Third, the enzyme 1-acyl-sn-glycerol-3-phosphate acyltransferase converts LPA into phosphatidic acid (PA or 1,2-diacyl-sn-glycerol 3-phosphate) by esterifying an acyl-group to the sn-2 position of the glycerol backbone. PA is then transferred to the inner mitochondrial membrane to continue cardiolipin synthesis. Fourth, magnesium-dependent phosphatidate cytidylyltransferase catalyzes the conversion of PA into CDP-diacylglycerol. Fifth, CDP-diacylglycerol--glycerol-3-phosphate 3-phosphatidyltransferase synthesizes phosphatidylglycerophosphate (PGP). Sixth, phosphatidylglycerophosphatase and protein-tyrosine phosphatase dephosphorylates PGP to form phosphatidylglycerol (PG). Last, cardiolipin synthase catalyzes the synthesis of cardiolipin by transferring a phosphatidyl group from a second CDP-diacylglycerol to PG.

Proteins:
Probable glycerol-3-phosphate dehydrogenase 2 (gpdh-2, P34517); Probable cardiolipin synthase (CMP-forming) (crls-1, O01916); Uncharacterized protein (F13D11.3, Q19388); CDP-diacylglycerol--glycerol-3-phosphate 3-phosphatidyltransferase (pgs-1, Q9BL79); Phosphatidate cytidylyltransferase (cdgs-1, P53439); Putative 1-acyl-sn-glycerol-3-phosphate acyltransferase acl-1 (acl-1, Q93841); Probable glycerol-3-phosphate acyltransferase, mitochondrial (acl-6, Q22949)

Metabolites:
CDP-DG(18:0/18:3(9Z,12Z,15Z)); CDP-DG(20:3(5Z,8Z,11Z)/20:4(8Z,11Z,14Z,17Z)); CL(18:0/18:3(9Z,12Z,15Z)/20:3(5Z,8Z,11Z)/20:4(8Z,11Z,14Z,17Z)); Coenzyme A; Cytidine monophosphate; Cytidine triphosphate; Dihydroxyacetone phosphate; Glycerol 3-phosphate; Hydrogen Ion; LPA(18:0/0:0); NAD; NADH; PA(18:0/18:3(9Z,12Z,15Z)); PG(18:0/18:3(9Z,12Z,15Z)); PGP(18:0/18:3(9Z,12Z,15Z)); Phosphate; Pyrophosphate; Stearoyl-CoA; Water; alpha-Linolenoyl-CoA

Reactions:
1. NADH + Dihydroxyacetone phosphate + Hydrogen Ion => NAD + Glycerol 3-phosphate; enzyme: Glycerol-3-phosphate dehydrogenase [NAD(+)], cytoplasmic (gpdh-2)
2. Stearoyl-CoA + Glycerol 3-phosphate => Coenzyme A + LPA(18:0/0:0); enzyme: Probable glycerol-3-phosphate acyltransferase, mitochondrial (acl-6)
3. LPA(18:0/0:0) + alpha-Linolenoyl-CoA => Coenzyme A + PA(18:0/18:3(9Z,12Z,15Z)); enzyme: Putative 1-acyl-sn-glycerol-3-phosphate acyltransferase acl-1 (acl-1)
4. Transport: PA(18:0/18:3(9Z,12Z,15Z)) [Mitochondrial Outer Membrane] => PA(18:0/18:3(9Z,12Z,15Z)) [Mitochondrial Inner Membrane]
5. PA(18:0/18:3(9Z,12Z,15Z)) + Cytidine triphosphate => CDP-DG(18:0/18:3(9Z,12Z,15Z)) + Pyrophosphate; enzyme: Phosphatidate cytidylyltransferase (cdgs-1); EC 2.7.7.41
6. CDP-DG(18:0/18:3(9Z,12Z,15Z)) + Glycerol 3-phosphate => Cytidine monophosphate + PGP(18:0/18:3(9Z,12Z,15Z)); enzyme: CDP-diacylglycerol--glycerol-3-phosphate 3-phosphatidyltransferase (pgs-1); EC 2.7.8.5
7. Water + PGP(18:0/18:3(9Z,12Z,15Z)) => Phosphate + PG(18:0/18:3(9Z,12Z,15Z)); enzyme: Uncharacterized protein (F13D11.3)
8. CDP-DG(20:3(5Z,8Z,11Z)/20:4(8Z,11Z,14Z,17Z)) + PG(18:0/18:3(9Z,12Z,15Z)) => Cytidine monophosphate + CL(18:0/18:3(9Z,12Z,15Z)/20:3(5Z,8Z,11Z)/20:4(8Z,11Z,14Z,17Z)); enzyme: Probable cardiolipin synthase (CMP-forming) (crls-1)

Linked pathways:
Glycolysis via Dihydroxyacetone phosphate

References:
PMID 22409430, PMID 28978773, PMID 26121959, PMID 7906398, PMID 9851916, PMID 24449268